SRR9206099.asm1 (Gibbons-Lab/2021_microbiome_course_data): Galactose metabolism
Organism: an organism or community that the file does not name
5 reactions and 3 genes.
The model file names no subsystems; reactions are grouped by the subsystem or pathway that their identifiers have in BiGG, VMH, KEGG or MetaCyc, so a group may be only a fragment of its pathway.

1. Galactose-6-phosphate isomerase
   D-Galactose 6-phosphate ⇌ D-Tagatose 6-phosphate  (cytosol)

2. CT6PT
   CTP + D-Tagatose 6-phosphate → CDP + H+ + D-Tagatose 1,6-biphosphate  (cytosol)
   Genes: k141_24_186

3. UT6PT
   D-Tagatose 6-phosphate + UTP → H+ + D-Tagatose 1,6-biphosphate + UDP  (cytosol)
   Genes: k141_24_186

4. Aldose 1-epimerase (galactose), EC 5.1.3.3
   Beta D-Galactose → D-Galactose  (cytosol)
   Genes: k141_145_22

5. Raffinose galactohydrolase, EC 3.2.1.22
   H2O + Raffinose → D-Galactose + Sucrose  (cytosol)
   Genes: k141_137_148

Genes: k141_24_186, k141_145_22, k141_137_148